Streptomycin biosynthesis in Gardnerella vaginalis 1500E
Subsystem of 698957.3 (emmamglass/Gardnerella_Pangenome), a genome-scale metabolic model of Gardnerella vaginalis 1500E. It holds 3 reactions and 3 genes.
The model file names no subsystems; reactions are grouped by the subsystem or pathway that their identifiers have in BiGG, VMH, KEGG or MetaCyc, so a group may be only a fragment of its pathway.
The model names genes by KEGG entries, such as gva:HMPREF0424_1276. These are probably homologs, not this organism's own genes.

- 6-O-phosphonato-alpha-D-glucopyranose => Inositol 3-phosphate in the cytosol. 1D-myo-inositol-3-phosphate lyase (isomerizing) (EC 5.5.1.4), encoded by gva:HMPREF0424_1276.
- H2O + Inositol 3-phosphate => Phosphate + L-Inositol in the cytosol. Myo-Inositol-1(Or 4)-Monophosphatase (EC 3.1.3.25), encoded by gva:HMPREF0424_0896.
- ATP + D-Glucose <=> ADP + H+ + D-glucose-6-phosphate in the cytosol. Hexokinase (EC 2.7.1.1, 2.7.1.2), encoded by gvh:HMPREF9231_0053.